Organism: Homo sapiens
Category: Metabolite Pathway / Metabolic

Summary
A triglyceride (TG, triacylglycerol, TAG, or triacylglyceride) is an ester derived from glycerol and three fatty acids. Triglycerides are the main constituents of body fat in humans and other animals, as well as vegetable fat. They are also present in the blood to enable the bidirectional transference of adipose fat and blood glucose from the liver, and are a major component of human skin oils. (Wikipedia) De novo biosynthesis of triglycerides is also known as the phosphatidic acid pathway, and it is mainly associated with the liver and adipose tissue. All membrane-localized enzymes are coloured dark green in the image. First, dihydroxyacetone phosphate (or glycerone phosphate) from glycolysis is used by the cytosolic enzyme glycerol-3-phosphate dehydrogenase [NAD(+)] to synthesize sn-glycerol 3-phosphate. Second, the mitochondrial outer membrane enzyme glycerol-3-phosphate acyltransferase esterifies an acyl-group to the sn-1 position of sn-glycerol 3-phosphate to form 1-acyl-sn-glycerol 3-phosphate (lysophosphatidic acid or LPA). The next three steps are localized to the endoplasmic reticulum membrane. The enzyme 1-acyl-sn-glycerol-3-phosphate acyltransferase converts LPA into phosphatidic acid (1,2-diacyl-sn-glycerol 3-phosphate) by esterifying an acyl-group to the sn-2 position of the glycerol backbone. Next, magnesium-dependent phosphatidate phosphatase catalyzes the conversion of phosphatidic acid into diacylglycerol. Last, the enzyme diacylglycerol O-acyltransferase synthesizes triacylglycerol from diacylglycerol and a fatty acyl-CoA.

Proteins
Glycerol-3-phosphate acyltransferase 1, mitochondrial (GPAM, Q9HCL2); Glycerol-3-phosphate dehydrogenase [NAD(+)], cytoplasmic (GPD1, P21695); 1-acyl-sn-glycerol-3-phosphate acyltransferase alpha (AGPAT1, Q99943); Diacylglycerol O-acyltransferase 1 (DGAT1, O75907); Phosphatidate phosphatase LPIN1 (LPIN1, Q14693)

Metabolites
Coenzyme A; DG(i-21:0/12:0/0:0); Decanoyl-CoA; Dihydroxyacetone phosphate; Glycerol 3-phosphate; Hydrogen Ion; Isoheneicosanoyl-CoA; LPA(i-21:0/0:0); Lauroyl-CoA; NAD; NADH; PA(i-21:0/12:0); Phosphate; TG(i-21:0/12:0/10:0); Water

Reactions and transport
1. NADH + Dihydroxyacetone phosphate + Hydrogen Ion => NAD + Glycerol 3-phosphate; catalysed by Glycerol-3-phosphate dehydrogenase [NAD(+)], cytoplasmic (GPD1)
2. Isoheneicosanoyl-CoA + Glycerol 3-phosphate => Coenzyme A + LPA(i-21:0/0:0); catalysed by Glycerol-3-phosphate acyltransferase 1, mitochondrial (GPAM)
3. LPA(i-21:0/0:0) + Lauroyl-CoA => Coenzyme A + PA(i-21:0/12:0); catalysed by 1-acyl-sn-glycerol-3-phosphate acyltransferase alpha (AGPAT1)
4. Water + PA(i-21:0/12:0) => DG(i-21:0/12:0/0:0) + Phosphate; catalysed by Phosphatidate phosphatase LPIN1 (LPIN1)
5. DG(i-21:0/12:0/0:0) + Decanoyl-CoA => Coenzyme A + TG(i-21:0/12:0/10:0); catalysed by Diacylglycerol O-acyltransferase 1 (DGAT1)

Linked pathways
Glycolysis via Dihydroxyacetone phosphate

References
PMID 18238778, PMID 21873652, PMID 16214399, PMID 8944226, PMID 24549054, PMID 7772607, PMID 14702039, PMID 17974005

Pathway: De Novo Triacylglycerol Biosynthesis TG(i-21:0/12:0/10:0) (SMP0040737, PW041641)